L-leucine biosynthesis in an organism or community that the file does not name
Subsystem of output_orthofinder_from_IAI1 (PaulineGHG/aucomana), a genome-scale metabolic model of an organism or community that the file does not name. It holds 5 reactions and 5 genes.

- 3-methyl-2-oxobutanoate + H2O + acetyl-CoA => H+ + (2S)-2-isopropylmalate + CoA in the cytosol. 2-isopropylmalate synthase, encoded by EC042_0077.
- 2-isopropylmaleate + H2O <=> (2S)-2-isopropylmalate in the cytosol. 3-isopropylmalate dehydratase, encoded by (EC042_0075) or (EC042_0074).
- (2R,3S)-3-isopropylmalate + NAD+ => (2S)-2-isopropyl-3-oxosuccinate + NADH + H+ in the cytosol. 3-isopropylmalate dehydrogenase, encoded by EC042_0076.
- L-leucine + 2-oxoglutarate <=> L-glutamate + 4-methyl-2-oxopentanoate in the cytosol. branched-chain amino-acid aminotransferase, encoded by EC042_4148.
- (2R,3S)-3-isopropylmalate <=> 2-isopropylmaleate + H2O in the cytosol. 3-isopropylmalate dehydratase, encoded by (EC042_0075) or (EC042_0074).